Phosphatidylcholine Biosynthesis PC(14:1(9Z)/18:4(6Z,9Z,12Z,15Z)) (SMP0080469, PW081485)

Organism: Bos taurus
Category: Metabolite Pathway / Metabolic
Propagated by homology from SMP0014256

Description:
Phosphatidylcholines (PC) are a class of phospholipids that incorporate a phosphocholine headgroup into a diacylglycerol backbone. They are the most abundant phospholipid in eukaryotic cell membranes and has both structural and signalling roles. In eukaryotes, there exist two phosphatidylcholine biosynthesis pathways: the Kennedy pathway and the methylation pathway. The Kennedy pathway begins with the direct phosphorylation of free choline into phosphocholine followed by conversion into CDP-choline and subsequently phosphatidylcholine. It is the major synthesis route in animals. The methylation pathway involves the 3 successive methylations of phosphatidylethanolamine to form phosphatidylcholine. The first reaction of the Kennedy pathway involves the cytosol-localized enzyme choline/ethanolamine kinase catalyzing the conversion of choline into phosphocholine. Second, choline-phosphate cytidylyltransferase, localized to the endoplasmic reticulum membrane, catalyzes the conversion of phosphocholine to CDP-choline. Last, choline/ethanolaminephosphotransferase catalyzes phosphatidylcholine biosynthesis from CDP-choline. It requires either magnesium or manganese ions as cofactors. A parallel Kennedy pathway forms phosphatidylethanolamine from ethanolamine - the only difference being a different enzyme, ethanolamine-phosphate cytidylyltransferase, catalyzing the second step. Phosphatidylethanolamine is also synthesized from phosphatidylserine in the mitochondrial membrane by phosphatidylserine decarboxylase. Phosphatidylethanolamine funnels into the methylation pathway in which phosphatidylethanolamine N-methyltransferase (PEMT) then catalyzes three sequential N-methylation steps to convert phosphatidylethanolamine to phosphatidylcholine. PEMT uses S-adenosyl-L-methionine as a methyl donor.

Steps:
1. PS(14:1(9Z)/18:4(6Z,9Z,12Z,15Z)) => Carbon dioxide + PE(14:1(9Z)/18:4(6Z,9Z,12Z,15Z)); enzyme: Phosphatidylserine decarboxylase proenzyme, mitochondrial (PISD)
2. Transport: PE(14:1(9Z)/18:4(6Z,9Z,12Z,15Z)) [Mitochondrial Inner Membrane] => PE(14:1(9Z)/18:4(6Z,9Z,12Z,15Z)) [Mitochondrial membrane]
3. Transport: PE(14:1(9Z)/18:4(6Z,9Z,12Z,15Z)) [Endoplasmic Reticulum Membrane] => PE(14:1(9Z)/18:4(6Z,9Z,12Z,15Z)) [Mitochondrial membrane]
4. PE(14:1(9Z)/18:4(6Z,9Z,12Z,15Z)) + S-Adenosylmethionine => S-Adenosylhomocysteine + PE-NMe(14:1(9Z)/18:4(6Z,9Z,12Z,15Z)); enzyme: Phosphatidylethanolamine N-methyltransferase (PEMT)
5. PE-NMe(14:1(9Z)/18:4(6Z,9Z,12Z,15Z)) + S-Adenosylmethionine => S-Adenosylhomocysteine + PE-NMe2(14:1(9Z)/18:4(6Z,9Z,12Z,15Z)); enzyme: Phosphatidylethanolamine N-methyltransferase (PEMT); EC 2.1.1.71
6. PE-NMe2(14:1(9Z)/18:4(6Z,9Z,12Z,15Z)) + S-Adenosylmethionine => PC(14:1(9Z)/18:4(6Z,9Z,12Z,15Z)) + S-Adenosylhomocysteine; enzyme: Phosphatidylethanolamine N-methyltransferase (PEMT); EC 2.1.1.71
7. Transport: PC(14:1(9Z)/18:4(6Z,9Z,12Z,15Z)) [Endoplasmic Reticulum Membrane] => PC(14:1(9Z)/18:4(6Z,9Z,12Z,15Z)) [Mitochondrial membrane]
8. Ethanolamine + Adenosine triphosphate => Adenosine diphosphate + Hydrogen Ion + O-Phosphoethanolamine; enzyme: Choline kinase alpha (CHKA); EC 2.7.1.82
9. Cytidine triphosphate + O-Phosphoethanolamine => CDP-Ethanolamine + Pyrophosphate; enzyme: Ethanolamine-phosphate cytidylyltransferase (PCYT2); EC 2.7.7.14
10. CDP-Ethanolamine + DG(14:1(9Z)/18:4(6Z,9Z,12Z,15Z)/0:0) => Cytidine monophosphate + PE(14:1(9Z)/18:4(6Z,9Z,12Z,15Z)); enzyme: Ethanolaminephosphotransferase 1 (SELENOI)
11. Choline + Adenosine triphosphate => Adenosine diphosphate + Phosphorylcholine; enzyme: Choline kinase alpha (CHKA)
12. Cytidine triphosphate + Phosphorylcholine => CDP-Choline + Pyrophosphate; enzyme: Ethanolamine-phosphate cytidylyltransferase (PCYT2); EC 2.7.7.15
13. DG(14:1(9Z)/18:4(6Z,9Z,12Z,15Z)/0:0) + CDP-Choline => Cytidine monophosphate + PC(14:1(9Z)/18:4(6Z,9Z,12Z,15Z)) + Hydrogen Ion; enzyme: Ethanolaminephosphotransferase 1 (SELENOI)

Proteins:
Phosphatidylethanolamine N-methyltransferase (PEMT, Q7YRH6); Phosphatidylserine decarboxylase proenzyme, mitochondrial (PISD, Q58DH2); Ethanolamine-phosphate cytidylyltransferase (PCYT2, Q5EA75); Choline kinase alpha (CHKA, F1MI39); Ethanolaminephosphotransferase 1 (SELENOI, Q17QM4)

Metabolites:
Adenosine diphosphate; Adenosine triphosphate; CDP-Choline; CDP-Ethanolamine; Carbon dioxide; Choline; Cytidine monophosphate; Cytidine triphosphate; DG(14:1(9Z)/18:4(6Z,9Z,12Z,15Z)/0:0); Ethanolamine; Hydrogen Ion; O-Phosphoethanolamine; PC(14:1(9Z)/18:4(6Z,9Z,12Z,15Z)); PE(14:1(9Z)/18:4(6Z,9Z,12Z,15Z)); PE-NMe(14:1(9Z)/18:4(6Z,9Z,12Z,15Z)); PE-NMe2(14:1(9Z)/18:4(6Z,9Z,12Z,15Z)); PS(14:1(9Z)/18:4(6Z,9Z,12Z,15Z)); Phosphorylcholine; Pyrophosphate; S-Adenosylhomocysteine; S-Adenosylmethionine

References:
PMID 16305752, PMID 19393038, PMID 6859873